A KEGG organism pathway
Organism: Yersinia pseudotuberculosis EP2/+ (Prokaryotes > Bacteria > Enterobacteria > Yersinia)
Genes are placed on KEGG's reference pathway by orthology. The organism may not use every step.

## Reaction sequence 1
1) Sulfate <=> Adenylyl sulfate. ATP + Sulfate <=> Diphosphate + Adenylyl sulfate (R00529, EC 2.7.7.4). Catalysed by sulfate adenylyltransferase subunit 1: cysN (BZ20_1319); sulfate adenylyltransferase subunit 2: cysD (BZ20_1320).
2) Adenylyl sulfate => 3'-Phosphoadenylyl sulfate. ATP + Adenylyl sulfate <=> ADP + 3'-Phosphoadenylyl sulfate (R00509, EC 2.7.1.25). Catalysed by adenylylsulfate kinase: cysC (BZ20_1318).
3) 3'-Phosphoadenylyl sulfate => Sulfite. Thioredoxin + 3'-Phosphoadenylyl sulfate <=> Thioredoxin disulfide + Sulfite + Adenosine 3',5'-bisphosphate (R02021, EC 1.8.4.8). Catalysed by phosphoadenosine phosphosulfate reductase: cysH (BZ20_1325).
4) Sulfite <=> Hydrogen sulfide. Hydrogen sulfide + 3 NADP+ + 3 H2O <=> Sulfite + 3 NADPH + 3 H+ (R00858, EC 1.8.1.2). Catalysed by sulfite reductase (NADPH) flavoprotein alpha-component: BZ20_1327; sulfite reductase (NADPH) hemoprotein beta-component: cysI (BZ20_1326).

## Reaction sequence 2
1) L-Serine => O-Acetyl-L-serine. L-Serine + Acetyl-CoA <=> O-Acetyl-L-serine + CoA (R00586, EC 2.3.1.30). Catalysed by serine O-acetyltransferase: cysE (BZ20_2056).
2) O-Acetyl-L-serine + Hydrogen sulfide => L-Cysteine. O-Acetyl-L-serine + Hydrogen sulfide <=> L-Cysteine + Acetate (R00897, EC 2.5.1.47). Catalysed by cysteine synthase: BZ20_1077, BZ20_2235, cysK (BZ20_3487).

## Further reactions
- 3'-Phosphoadenylyl sulfate => Adenylyl sulfate. 3'-Phosphoadenylyl sulfate + H2O <=> Adenylyl sulfate + Orthophosphate (R00508, EC 3.1.3.7). Catalysed by 3'(2'), 5'-bisphosphate nucleotidase: cysQ (BZ20_1661).
- O-Succinyl-L-homoserine + Hydrogen sulfide => Succinate + L-Homocysteine. O-Succinyl-L-homoserine + Hydrogen sulfide <=> L-Homocysteine + Succinate (R01288, EC 2.5.1.48). Catalysed by cystathionine gamma-synthase: metB (BZ20_2017).
- Dimethyl sulfoxide => Dimethyl sulfide. Dimethyl sulfide + Menaquinone + H2O <=> Dimethyl sulfoxide + Menaquinol (R09501, EC 1.8.5.3). Catalysed by anaerobic dimethyl sulfoxide reductase subunit A: dmsA (BZ20_1253), BZ20_3520; anaerobic dimethyl sulfoxide reductase subunit B: dmsB (BZ20_1252), dmsB (BZ20_3519); anaerobic dimethyl sulfoxide reductase subunit C: BZ20_1251, BZ20_3518.
- Thiosulfate => Sulfite. Thiosulfate + Cyanide ion <=> Sulfite + Thiocyanate (R01931, EC 2.8.1.1). Catalysed by thiosulfate/3-mercaptopyruvate sulfurtransferase: BZ20_753; thiosulfate sulfurtransferase: glpE (BZ20_2317).
- L-Homoserine => O-Succinyl-L-homoserine. Succinyl-CoA + L-Homoserine <=> CoA + O-Succinyl-L-homoserine (R01777, EC 2.3.1.46). Catalysed by homoserine O-succinyltransferase/O-acetyltransferase: metA (BZ20_2449).
- Taurine => Sulfite. Taurine + 2-Oxoglutarate + Oxygen <=> Sulfite + Aminoacetaldehyde + Succinate + CO2 (R05320, EC 1.14.11.17). Catalysed by taurine dioxygenase: tauD (BZ20_2376).
- Alkanesulfonate => Sulfite. Alkanesulfonate + Reduced FMN + Oxygen <=> Aldehyde + FMN + Sulfite + H2O (R07210, EC 1.14.14.5). Catalysed by FMN reductase: ssuE (BZ20_2508); alkanesulfonate monooxygenase: ssuD (BZ20_2510).
- Methanesulfonic acid => Sulfite. Methanesulfonic acid + Reduced FMN + Oxygen <=> FMN + Sulfite + H2O + Formaldehyde (R10206, EC 1.14.14.34, 1.14.14.5). Catalysed by FMN reductase: ssuE; alkanesulfonate monooxygenase: ssuD.

## Other genes on the map
- BZ20_3467: sulfate ABC transporter, sulfate-binding family protein [K02048]
- sbp (BZ20_2046): sulfate-binding protein [K23163]
- cysT (BZ20_3468): sulfate ABC transporter, permease protein CysT [K02046]
- cysW (BZ20_3469): sulfate ABC transporter, permease protein CysW [K02047]
- cysA (BZ20_3470): sulfate ABC transporter, ATP-binding family protein [K02045; EC 7.3.2.3]
- tauA (BZ20_2373): taurine ABC transporter, periplasmic binding protein [K15551]
- BZ20_2375: binding--dependent transport system inner membrane component family protein [K15552]
- BZ20_2374: ABC transporter family protein [K10831; EC 7.6.2.7]
- BZ20_2509: putative aliphatic sulfonates-binding protein [K15553]
- BZ20_2511: binding--dependent transport system inner membrane component family protein [K15554]
- BZ20_2512: ABC transporter family protein [K15555; EC 7.6.2.14]

Name of this pathway: Sulfur metabolism - Yersinia pseudotuberculosis EP2/+
KEGG pathway ypr00920
Class: Metabolism > Energy metabolism

## Modules complete in this genome
- Cysteine biosynthesis, serine => cysteine (M00021)
- Assimilatory sulfate reduction, sulfate => H2S (M00176)
